Reactions with no subsystem in Saccharomyces cerevisiae S288C (part 97 of 132)
Subsystem of modelSCE_PH20 (edkerk/pcSecYeastSpecies), a genome-scale metabolic model of Saccharomyces cerevisiae S288C. It holds 21264 reactions and 874 genes.

reaction | equation | compartment | EC | gene rule | PMID
r_YFL054C_peptide_translation | 2590 H2O + 1295 ATP + 1295 GTP + 48 Ala-tRNA(Ala) + 33 Arg-tRNA(Arg) + 38 Asn-tRNA(Asn) + 29 Asp-tRNA(Asp) + 4 Cys-tRNA(Cys) + 16 Gln-tRNA(Gln) + 36 Glu-tRNA(Glu) + 64 Gly-tRNA(Gly) + 11 His-tRNA(His) + 36 Ile-tRNA(Ile) + 46 Leu-tRNA(Leu) + 36 Lys-tRNA(Lys) + 17 Met-tRNA(Met) + 26 Phe-tRNA(Phe) + 35 Pro-tRNA(Pro) + 65 Ser-tRNA(Ser) + 41 Thr-tRNA(Thr) + 13 Trp-tRNA(Trp) + 20 Tyr-tRNA(Tyr) + 33 Val-tRNA(Val) -> 2590 H+ + 2590 phosphate + 1295 ADP + 1295 GDP + 48 tRNA(Ala) + 33 tRNA(Arg) + 38 tRNA(Asn) + 29 tRNA(Asp) + 4 tRNA(Cys) + 16 tRNA(Gln) + 36 tRNA(Glu) + 64 tRNA(Gly) + 11 tRNA(His) + 36 tRNA(Ile) + 46 tRNA(Leu) + 36 tRNA(Lys) + 17 tRNA(Met) + 26 tRNA(Phe) + 35 tRNA(Pro) + 65 tRNA(Ser) + 41 tRNA(Thr) + 13 tRNA(Trp) + 20 tRNA(Tyr) + 33 tRNA(Val) + YFL054C_peptide | cytoplasm | - | - | -
r_YFL055W_peptide_translation | 2238 H2O + 1119 ATP + 1119 GTP + 56 Ala-tRNA(Ala) + 22 Arg-tRNA(Arg) + 22 Asn-tRNA(Asn) + 20 Asp-tRNA(Asp) + 5 Cys-tRNA(Cys) + 8 Gln-tRNA(Gln) + 21 Glu-tRNA(Glu) + 49 Gly-tRNA(Gly) + 9 His-tRNA(His) + 50 Ile-tRNA(Ile) + 59 Leu-tRNA(Leu) + 19 Lys-tRNA(Lys) + 7 Met-tRNA(Met) + 35 Phe-tRNA(Phe) + 24 Pro-tRNA(Pro) + 42 Ser-tRNA(Ser) + 25 Thr-tRNA(Thr) + 12 Trp-tRNA(Trp) + 27 Tyr-tRNA(Tyr) + 47 Val-tRNA(Val) -> 2238 H+ + 2238 phosphate + 1119 ADP + 1119 GDP + 56 tRNA(Ala) + 22 tRNA(Arg) + 22 tRNA(Asn) + 20 tRNA(Asp) + 5 tRNA(Cys) + 8 tRNA(Gln) + 21 tRNA(Glu) + 49 tRNA(Gly) + 9 tRNA(His) + 50 tRNA(Ile) + 59 tRNA(Leu) + 19 tRNA(Lys) + 7 tRNA(Met) + 35 tRNA(Phe) + 24 tRNA(Pro) + 42 tRNA(Ser) + 25 tRNA(Thr) + 12 tRNA(Trp) + 27 tRNA(Tyr) + 47 tRNA(Val) + YFL055W_peptide | cytoplasm | - | - | -
r_YFL058W_peptide_translation | 1366 H2O + 683 ATP + 683 GTP + 24 Ala-tRNA(Ala) + 11 Arg-tRNA(Arg) + 10 Asn-tRNA(Asn) + 19 Asp-tRNA(Asp) + 10 Cys-tRNA(Cys) + 14 Gln-tRNA(Gln) + 23 Glu-tRNA(Glu) + 23 Gly-tRNA(Gly) + 5 His-tRNA(His) + 21 Ile-tRNA(Ile) + 33 Leu-tRNA(Leu) + 34 Lys-tRNA(Lys) + 10 Met-tRNA(Met) + 13 Phe-tRNA(Phe) + 18 Pro-tRNA(Pro) + 15 Ser-tRNA(Ser) + 17 Thr-tRNA(Thr) + 4 Trp-tRNA(Trp) + 20 Tyr-tRNA(Tyr) + 17 Val-tRNA(Val) -> 1366 H+ + 1366 phosphate + 683 ADP + 683 GDP + 24 tRNA(Ala) + 11 tRNA(Arg) + 10 tRNA(Asn) + 19 tRNA(Asp) + 10 tRNA(Cys) + 14 tRNA(Gln) + 23 tRNA(Glu) + 23 tRNA(Gly) + 5 tRNA(His) + 21 tRNA(Ile) + 33 tRNA(Leu) + 34 tRNA(Lys) + 10 tRNA(Met) + 13 tRNA(Phe) + 18 tRNA(Pro) + 15 tRNA(Ser) + 17 tRNA(Thr) + 4 tRNA(Trp) + 20 tRNA(Tyr) + 17 tRNA(Val) + YFL058W_peptide | cytoplasm | - | - | -
r_YFL059W_peptide_translation | 1198 H2O + 599 ATP + 599 GTP + 34 Ala-tRNA(Ala) + 11 Arg-tRNA(Arg) + 7 Asn-tRNA(Asn) + 15 Asp-tRNA(Asp) + 5 Cys-tRNA(Cys) + 10 Gln-tRNA(Gln) + 26 Glu-tRNA(Glu) + 26 Gly-tRNA(Gly) + 6 His-tRNA(His) + 22 Ile-tRNA(Ile) + 23 Leu-tRNA(Leu) + 22 Lys-tRNA(Lys) + 13 Met-tRNA(Met) + 8 Phe-tRNA(Phe) + 11 Pro-tRNA(Pro) + 16 Ser-tRNA(Ser) + 14 Thr-tRNA(Thr) + 2 Trp-tRNA(Trp) + 3 Tyr-tRNA(Tyr) + 25 Val-tRNA(Val) -> 1198 H+ + 1198 phosphate + 599 ADP + 599 GDP + 34 tRNA(Ala) + 11 tRNA(Arg) + 7 tRNA(Asn) + 15 tRNA(Asp) + 5 tRNA(Cys) + 10 tRNA(Gln) + 26 tRNA(Glu) + 26 tRNA(Gly) + 6 tRNA(His) + 22 tRNA(Ile) + 23 tRNA(Leu) + 22 tRNA(Lys) + 13 tRNA(Met) + 8 tRNA(Phe) + 11 tRNA(Pro) + 16 tRNA(Ser) + 14 tRNA(Thr) + 2 tRNA(Trp) + 3 tRNA(Tyr) + 25 tRNA(Val) + YFL059W_peptide | cytoplasm | - | - | -
r_YFL060C_peptide_translation | 894 H2O + 447 ATP + 447 GTP + 17 Ala-tRNA(Ala) + 9 Arg-tRNA(Arg) + 13 Asn-tRNA(Asn) + 12 Asp-tRNA(Asp) + 5 Cys-tRNA(Cys) + 10 Gln-tRNA(Gln) + 14 Glu-tRNA(Glu) + 11 Gly-tRNA(Gly) + 7 His-tRNA(His) + 16 Ile-tRNA(Ile) + 20 Leu-tRNA(Leu) + 17 Lys-tRNA(Lys) + 4 Met-tRNA(Met) + 13 Phe-tRNA(Phe) + 7 Pro-tRNA(Pro) + 11 Ser-tRNA(Ser) + 10 Thr-tRNA(Thr) + 2 Trp-tRNA(Trp) + 6 Tyr-tRNA(Tyr) + 19 Val-tRNA(Val) -> 894 H+ + 894 phosphate + 447 ADP + 447 GDP + 17 tRNA(Ala) + 9 tRNA(Arg) + 13 tRNA(Asn) + 12 tRNA(Asp) + 5 tRNA(Cys) + 10 tRNA(Gln) + 14 tRNA(Glu) + 11 tRNA(Gly) + 7 tRNA(His) + 16 tRNA(Ile) + 20 tRNA(Leu) + 17 tRNA(Lys) + 4 tRNA(Met) + 13 tRNA(Phe) + 7 tRNA(Pro) + 11 tRNA(Ser) + 10 tRNA(Thr) + 2 tRNA(Trp) + 6 tRNA(Tyr) + 19 tRNA(Val) + YFL060C_peptide | cytoplasm | - | - | -
r_YFL061W_peptide_translation | 906 H2O + 453 ATP + 453 GTP + 18 Ala-tRNA(Ala) + 13 Arg-tRNA(Arg) + 12 Asn-tRNA(Asn) + 14 Asp-tRNA(Asp) + 3 Cys-tRNA(Cys) + 8 Gln-tRNA(Gln) + 11 Glu-tRNA(Glu) + 12 Gly-tRNA(Gly) + 6 His-tRNA(His) + 14 Ile-tRNA(Ile) + 19 Leu-tRNA(Leu) + 7 Lys-tRNA(Lys) + 4 Met-tRNA(Met) + 9 Phe-tRNA(Phe) + 11 Pro-tRNA(Pro) + 13 Ser-tRNA(Ser) + 20 Thr-tRNA(Thr) + 3 Trp-tRNA(Trp) + 9 Tyr-tRNA(Tyr) + 20 Val-tRNA(Val) -> 906 H+ + 906 phosphate + 453 ADP + 453 GDP + 18 tRNA(Ala) + 13 tRNA(Arg) + 12 tRNA(Asn) + 14 tRNA(Asp) + 3 tRNA(Cys) + 8 tRNA(Gln) + 11 tRNA(Glu) + 12 tRNA(Gly) + 6 tRNA(His) + 14 tRNA(Ile) + 19 tRNA(Leu) + 7 tRNA(Lys) + 4 tRNA(Met) + 9 tRNA(Phe) + 11 tRNA(Pro) + 13 tRNA(Ser) + 20 tRNA(Thr) + 3 tRNA(Trp) + 9 tRNA(Tyr) + 20 tRNA(Val) + YFL061W_peptide | cytoplasm | - | - | -
r_YFR015C_peptide_translation | 2838 H2O + 1419 ATP + 1419 GTP + 47 Ala-tRNA(Ala) + 39 Arg-tRNA(Arg) + 43 Asn-tRNA(Asn) + 50 Asp-tRNA(Asp) + 7 Cys-tRNA(Cys) + 18 Gln-tRNA(Gln) + 48 Glu-tRNA(Glu) + 43 Gly-tRNA(Gly) + 21 His-tRNA(His) + 34 Ile-tRNA(Ile) + 72 Leu-tRNA(Leu) + 41 Lys-tRNA(Lys) + 14 Met-tRNA(Met) + 34 Phe-tRNA(Phe) + 29 Pro-tRNA(Pro) + 37 Ser-tRNA(Ser) + 38 Thr-tRNA(Thr) + 8 Trp-tRNA(Trp) + 31 Tyr-tRNA(Tyr) + 55 Val-tRNA(Val) -> 2838 H+ + 2838 phosphate + 1419 ADP + 1419 GDP + 47 tRNA(Ala) + 39 tRNA(Arg) + 43 tRNA(Asn) + 50 tRNA(Asp) + 7 tRNA(Cys) + 18 tRNA(Gln) + 48 tRNA(Glu) + 43 tRNA(Gly) + 21 tRNA(His) + 34 tRNA(Ile) + 72 tRNA(Leu) + 41 tRNA(Lys) + 14 tRNA(Met) + 34 tRNA(Phe) + 29 tRNA(Pro) + 37 tRNA(Ser) + 38 tRNA(Thr) + 8 tRNA(Trp) + 31 tRNA(Tyr) + 55 tRNA(Val) + YFR015C_peptide | cytoplasm | - | - | -
r_YFR019W_peptide_translation | 9118 H2O + 4559 ATP + 4559 GTP + 93 Ala-tRNA(Ala) + 106 Arg-tRNA(Arg) + 184 Asn-tRNA(Asn) + 133 Asp-tRNA(Asp) + 26 Cys-tRNA(Cys) + 79 Gln-tRNA(Gln) + 130 Glu-tRNA(Glu) + 88 Gly-tRNA(Gly) + 60 His-tRNA(His) + 140 Ile-tRNA(Ile) + 190 Leu-tRNA(Leu) + 174 Lys-tRNA(Lys) + 43 Met-tRNA(Met) + 83 Phe-tRNA(Phe) + 106 Pro-tRNA(Pro) + 279 Ser-tRNA(Ser) + 165 Thr-tRNA(Thr) + 18 Trp-tRNA(Trp) + 79 Tyr-tRNA(Tyr) + 103 Val-tRNA(Val) -> 9118 H+ + 9118 phosphate + 4559 ADP + 4559 GDP + 93 tRNA(Ala) + 106 tRNA(Arg) + 184 tRNA(Asn) + 133 tRNA(Asp) + 26 tRNA(Cys) + 79 tRNA(Gln) + 130 tRNA(Glu) + 88 tRNA(Gly) + 60 tRNA(His) + 140 tRNA(Ile) + 190 tRNA(Leu) + 174 tRNA(Lys) + 43 tRNA(Met) + 83 tRNA(Phe) + 106 tRNA(Pro) + 279 tRNA(Ser) + 165 tRNA(Thr) + 18 tRNA(Trp) + 79 tRNA(Tyr) + 103 tRNA(Val) + YFR019W_peptide | cytoplasm | - | - | -
r_YFR025C_peptide_translation | 1346 H2O + 673 ATP + 673 GTP + 13 Ala-tRNA(Ala) + 10 Arg-tRNA(Arg) + 21 Asn-tRNA(Asn) + 21 Asp-tRNA(Asp) + 8 Cys-tRNA(Cys) + 14 Gln-tRNA(Gln) + 24 Glu-tRNA(Glu) + 14 Gly-tRNA(Gly) + 16 His-tRNA(His) + 23 Ile-tRNA(Ile) + 30 Leu-tRNA(Leu) + 21 Lys-tRNA(Lys) + 8 Met-tRNA(Met) + 16 Phe-tRNA(Phe) + 15 Pro-tRNA(Pro) + 25 Ser-tRNA(Ser) + 11 Thr-tRNA(Thr) + 3 Trp-tRNA(Trp) + 16 Tyr-tRNA(Tyr) + 27 Val-tRNA(Val) -> 1346 H+ + 1346 phosphate + 673 ADP + 673 GDP + 13 tRNA(Ala) + 10 tRNA(Arg) + 21 tRNA(Asn) + 21 tRNA(Asp) + 8 tRNA(Cys) + 14 tRNA(Gln) + 24 tRNA(Glu) + 14 tRNA(Gly) + 16 tRNA(His) + 23 tRNA(Ile) + 30 tRNA(Leu) + 21 tRNA(Lys) + 8 tRNA(Met) + 16 tRNA(Phe) + 15 tRNA(Pro) + 25 tRNA(Ser) + 11 tRNA(Thr) + 3 tRNA(Trp) + 16 tRNA(Tyr) + 27 tRNA(Val) + YFR025C_peptide | cytoplasm | - | - | -
r_YFR030W_peptide_translation | 4146 H2O + 2073 ATP + 2073 GTP + 81 Ala-tRNA(Ala) + 28 Arg-tRNA(Arg) + 52 Asn-tRNA(Asn) + 58 Asp-tRNA(Asp) + 2 Cys-tRNA(Cys) + 29 Gln-tRNA(Gln) + 77 Glu-tRNA(Glu) + 55 Gly-tRNA(Gly) + 15 His-tRNA(His) + 73 Ile-tRNA(Ile) + 102 Leu-tRNA(Leu) + 77 Lys-tRNA(Lys) + 6 Met-tRNA(Met) + 59 Phe-tRNA(Phe) + 50 Pro-tRNA(Pro) + 94 Ser-tRNA(Ser) + 49 Thr-tRNA(Thr) + 9 Trp-tRNA(Trp) + 38 Tyr-tRNA(Tyr) + 82 Val-tRNA(Val) -> 4146 H+ + 4146 phosphate + 2073 ADP + 2073 GDP + 81 tRNA(Ala) + 28 tRNA(Arg) + 52 tRNA(Asn) + 58 tRNA(Asp) + 2 tRNA(Cys) + 29 tRNA(Gln) + 77 tRNA(Glu) + 55 tRNA(Gly) + 15 tRNA(His) + 73 tRNA(Ile) + 102 tRNA(Leu) + 77 tRNA(Lys) + 6 tRNA(Met) + 59 tRNA(Phe) + 50 tRNA(Pro) + 94 tRNA(Ser) + 49 tRNA(Thr) + 9 tRNA(Trp) + 38 tRNA(Tyr) + 82 tRNA(Val) + YFR030W_peptide | cytoplasm | - | - | -
r_YFR033C_peptide_translation | 594 H2O + 297 ATP + 297 GTP + 10 Ala-tRNA(Ala) + 3 Arg-tRNA(Arg) + 3 Asn-tRNA(Asn) + 22 Asp-tRNA(Asp) + 2 Cys-tRNA(Cys) + 8 Gln-tRNA(Gln) + 36 Glu-tRNA(Glu) + 6 Gly-tRNA(Gly) + 7 His-tRNA(His) + 2 Ile-tRNA(Ile) + 11 Leu-tRNA(Leu) + 9 Lys-tRNA(Lys) + 3 Met-tRNA(Met) + 4 Phe-tRNA(Phe) + 3 Pro-tRNA(Pro) + 5 Thr-tRNA(Thr) + Trp-tRNA(Trp) + 4 Tyr-tRNA(Tyr) + 9 Val-tRNA(Val) -> 594 H+ + 594 phosphate + 297 ADP + 297 GDP + 10 tRNA(Ala) + 3 tRNA(Arg) + 3 tRNA(Asn) + 22 tRNA(Asp) + 2 tRNA(Cys) + 8 tRNA(Gln) + 36 tRNA(Glu) + 6 tRNA(Gly) + 7 tRNA(His) + 2 tRNA(Ile) + 11 tRNA(Leu) + 9 tRNA(Lys) + 3 tRNA(Met) + 4 tRNA(Phe) + 3 tRNA(Pro) + 5 tRNA(Thr) + tRNA(Trp) + 4 tRNA(Tyr) + 9 tRNA(Val) + YFR033C_peptide | cytoplasm | - | - | -
r_YFR044C_peptide_translation | 1930 H2O + 965 ATP + 965 GTP + 29 Ala-tRNA(Ala) + 11 Arg-tRNA(Arg) + 14 Asn-tRNA(Asn) + 35 Asp-tRNA(Asp) + 5 Cys-tRNA(Cys) + 16 Gln-tRNA(Gln) + 27 Glu-tRNA(Glu) + 38 Gly-tRNA(Gly) + 9 His-tRNA(His) + 30 Ile-tRNA(Ile) + 44 Leu-tRNA(Leu) + 40 Lys-tRNA(Lys) + 13 Met-tRNA(Met) + 23 Phe-tRNA(Phe) + 26 Pro-tRNA(Pro) + 44 Ser-tRNA(Ser) + 25 Thr-tRNA(Thr) + 5 Trp-tRNA(Trp) + 15 Tyr-tRNA(Tyr) + 33 Val-tRNA(Val) -> 1930 H+ + 1930 phosphate + 965 ADP + 965 GDP + 29 tRNA(Ala) + 11 tRNA(Arg) + 14 tRNA(Asn) + 35 tRNA(Asp) + 5 tRNA(Cys) + 16 tRNA(Gln) + 27 tRNA(Glu) + 38 tRNA(Gly) + 9 tRNA(His) + 30 tRNA(Ile) + 44 tRNA(Leu) + 40 tRNA(Lys) + 13 tRNA(Met) + 23 tRNA(Phe) + 26 tRNA(Pro) + 44 tRNA(Ser) + 25 tRNA(Thr) + 5 tRNA(Trp) + 15 tRNA(Tyr) + 33 tRNA(Val) + YFR044C_peptide | cytoplasm | - | - | -
r_YFR047C_peptide_translation | 1186 H2O + 593 ATP + 593 GTP + 22 Ala-tRNA(Ala) + 9 Arg-tRNA(Arg) + 15 Asn-tRNA(Asn) + 18 Asp-tRNA(Asp) + 9 Cys-tRNA(Cys) + 7 Gln-tRNA(Gln) + 19 Glu-tRNA(Glu) + 25 Gly-tRNA(Gly) + 7 His-tRNA(His) + 17 Ile-tRNA(Ile) + 31 Leu-tRNA(Leu) + 21 Lys-tRNA(Lys) + 8 Met-tRNA(Met) + 10 Phe-tRNA(Phe) + 8 Pro-tRNA(Pro) + 23 Ser-tRNA(Ser) + 15 Thr-tRNA(Thr) + 5 Trp-tRNA(Trp) + 8 Tyr-tRNA(Tyr) + 19 Val-tRNA(Val) -> 1186 H+ + 1186 phosphate + 593 ADP + 593 GDP + 22 tRNA(Ala) + 9 tRNA(Arg) + 15 tRNA(Asn) + 18 tRNA(Asp) + 9 tRNA(Cys) + 7 tRNA(Gln) + 19 tRNA(Glu) + 25 tRNA(Gly) + 7 tRNA(His) + 17 tRNA(Ile) + 31 tRNA(Leu) + 21 tRNA(Lys) + 8 tRNA(Met) + 10 tRNA(Phe) + 8 tRNA(Pro) + 23 tRNA(Ser) + 15 tRNA(Thr) + 5 tRNA(Trp) + 8 tRNA(Tyr) + 19 tRNA(Val) + YFR047C_peptide | cytoplasm | - | - | -
r_YFR053C_peptide_translation | 1946 H2O + 973 ATP + 973 GTP + 32 Ala-tRNA(Ala) + 18 Arg-tRNA(Arg) + 18 Asn-tRNA(Asn) + 36 Asp-tRNA(Asp) + 4 Cys-tRNA(Cys) + 15 Gln-tRNA(Gln) + 35 Glu-tRNA(Glu) + 42 Gly-tRNA(Gly) + 9 His-tRNA(His) + 33 Ile-tRNA(Ile) + 48 Leu-tRNA(Leu) + 39 Lys-tRNA(Lys) + 14 Met-tRNA(Met) + 17 Phe-tRNA(Phe) + 25 Pro-tRNA(Pro) + 24 Ser-tRNA(Ser) + 29 Thr-tRNA(Thr) + 4 Trp-tRNA(Trp) + 16 Tyr-tRNA(Tyr) + 28 Val-tRNA(Val) -> 1946 H+ + 1946 phosphate + 973 ADP + 973 GDP + 32 tRNA(Ala) + 18 tRNA(Arg) + 18 tRNA(Asn) + 36 tRNA(Asp) + 4 tRNA(Cys) + 15 tRNA(Gln) + 35 tRNA(Glu) + 42 tRNA(Gly) + 9 tRNA(His) + 33 tRNA(Ile) + 48 tRNA(Leu) + 39 tRNA(Lys) + 14 tRNA(Met) + 17 tRNA(Phe) + 25 tRNA(Pro) + 24 tRNA(Ser) + 29 tRNA(Thr) + 4 tRNA(Trp) + 16 tRNA(Tyr) + 28 tRNA(Val) + YFR053C_peptide | cytoplasm | - | - | -
r_YFR055W_peptide_translation | 1366 H2O + 683 ATP + 683 GTP + 25 Ala-tRNA(Ala) + 13 Arg-tRNA(Arg) + 9 Asn-tRNA(Asn) + 21 Asp-tRNA(Asp) + 4 Cys-tRNA(Cys) + 6 Gln-tRNA(Gln) + 20 Glu-tRNA(Glu) + 36 Gly-tRNA(Gly) + 9 His-tRNA(His) + 18 Ile-tRNA(Ile) + 44 Leu-tRNA(Leu) + 21 Lys-tRNA(Lys) + 10 Met-tRNA(Met) + 11 Phe-tRNA(Phe) + 14 Pro-tRNA(Pro) + 24 Ser-tRNA(Ser) + 22 Thr-tRNA(Thr) + 6 Trp-tRNA(Trp) + 9 Tyr-tRNA(Tyr) + 19 Val-tRNA(Val) -> 1366 H+ + 1366 phosphate + 683 ADP + 683 GDP + 25 tRNA(Ala) + 13 tRNA(Arg) + 9 tRNA(Asn) + 21 tRNA(Asp) + 4 tRNA(Cys) + 6 tRNA(Gln) + 20 tRNA(Glu) + 36 tRNA(Gly) + 9 tRNA(His) + 18 tRNA(Ile) + 44 tRNA(Leu) + 21 tRNA(Lys) + 10 tRNA(Met) + 11 tRNA(Phe) + 14 tRNA(Pro) + 24 tRNA(Ser) + 22 tRNA(Thr) + 6 tRNA(Trp) + 9 tRNA(Tyr) + 19 tRNA(Val) + YFR055W_peptide | cytoplasm | - | - | -
r_YGL001C_peptide_translation | 1402 H2O + 701 ATP + 701 GTP + 27 Ala-tRNA(Ala) + 11 Arg-tRNA(Arg) + 20 Asn-tRNA(Asn) + 28 Asp-tRNA(Asp) + 5 Cys-tRNA(Cys) + 10 Gln-tRNA(Gln) + 13 Glu-tRNA(Glu) + 26 Gly-tRNA(Gly) + 10 His-tRNA(His) + 26 Ile-tRNA(Ile) + 26 Leu-tRNA(Leu) + 26 Lys-tRNA(Lys) + 9 Met-tRNA(Met) + 16 Phe-tRNA(Phe) + 19 Pro-tRNA(Pro) + 15 Ser-tRNA(Ser) + 18 Thr-tRNA(Thr) + 6 Trp-tRNA(Trp) + 10 Tyr-tRNA(Tyr) + 29 Val-tRNA(Val) -> 1402 H+ + 1402 phosphate + 701 ADP + 701 GDP + 27 tRNA(Ala) + 11 tRNA(Arg) + 20 tRNA(Asn) + 28 tRNA(Asp) + 5 tRNA(Cys) + 10 tRNA(Gln) + 13 tRNA(Glu) + 26 tRNA(Gly) + 10 tRNA(His) + 26 tRNA(Ile) + 26 tRNA(Leu) + 26 tRNA(Lys) + 9 tRNA(Met) + 16 tRNA(Phe) + 19 tRNA(Pro) + 15 tRNA(Ser) + 18 tRNA(Thr) + 6 tRNA(Trp) + 10 tRNA(Tyr) + 29 tRNA(Val) + YGL001C_peptide | cytoplasm | - | - | -
r_YGL006W_peptide_translation | 4698 H2O + 2349 ATP + 2349 GTP + 76 Ala-tRNA(Ala) + 54 Arg-tRNA(Arg) + 73 Asn-tRNA(Asn) + 73 Asp-tRNA(Asp) + 17 Cys-tRNA(Cys) + 43 Gln-tRNA(Gln) + 64 Glu-tRNA(Glu) + 66 Gly-tRNA(Gly) + 13 His-tRNA(His) + 80 Ile-tRNA(Ile) + 119 Leu-tRNA(Leu) + 83 Lys-tRNA(Lys) + 29 Met-tRNA(Met) + 61 Phe-tRNA(Phe) + 39 Pro-tRNA(Pro) + 102 Ser-tRNA(Ser) + 62 Thr-tRNA(Thr) + 11 Trp-tRNA(Trp) + 25 Tyr-tRNA(Tyr) + 84 Val-tRNA(Val) -> 4698 H+ + 4698 phosphate + 2349 ADP + 2349 GDP + 76 tRNA(Ala) + 54 tRNA(Arg) + 73 tRNA(Asn) + 73 tRNA(Asp) + 17 tRNA(Cys) + 43 tRNA(Gln) + 64 tRNA(Glu) + 66 tRNA(Gly) + 13 tRNA(His) + 80 tRNA(Ile) + 119 tRNA(Leu) + 83 tRNA(Lys) + 29 tRNA(Met) + 61 tRNA(Phe) + 39 tRNA(Pro) + 102 tRNA(Ser) + 62 tRNA(Thr) + 11 tRNA(Trp) + 25 tRNA(Tyr) + 84 tRNA(Val) + YGL006W_peptide | cytoplasm | - | - | -
r_YGL008C_peptide_translation | 3678 H2O + 1839 ATP + 1839 GTP + 90 Ala-tRNA(Ala) + 33 Arg-tRNA(Arg) + 26 Asn-tRNA(Asn) + 59 Asp-tRNA(Asp) + 9 Cys-tRNA(Cys) + 27 Gln-tRNA(Gln) + 54 Glu-tRNA(Glu) + 76 Gly-tRNA(Gly) + 14 His-tRNA(His) + 64 Ile-tRNA(Ile) + 86 Leu-tRNA(Leu) + 48 Lys-tRNA(Lys) + 25 Met-tRNA(Met) + 38 Phe-tRNA(Phe) + 36 Pro-tRNA(Pro) + 59 Ser-tRNA(Ser) + 57 Thr-tRNA(Thr) + 15 Trp-tRNA(Trp) + 22 Tyr-tRNA(Tyr) + 81 Val-tRNA(Val) -> 3678 H+ + 3678 phosphate + 1839 ADP + 1839 GDP + 90 tRNA(Ala) + 33 tRNA(Arg) + 26 tRNA(Asn) + 59 tRNA(Asp) + 9 tRNA(Cys) + 27 tRNA(Gln) + 54 tRNA(Glu) + 76 tRNA(Gly) + 14 tRNA(His) + 64 tRNA(Ile) + 86 tRNA(Leu) + 48 tRNA(Lys) + 25 tRNA(Met) + 38 tRNA(Phe) + 36 tRNA(Pro) + 59 tRNA(Ser) + 57 tRNA(Thr) + 15 tRNA(Trp) + 22 tRNA(Tyr) + 81 tRNA(Val) + YGL008C_peptide | cytoplasm | - | - | -
r_YGL009C_peptide_translation | 3122 H2O + 1561 ATP + 1561 GTP + 61 Ala-tRNA(Ala) + 33 Arg-tRNA(Arg) + 29 Asn-tRNA(Asn) + 55 Asp-tRNA(Asp) + 11 Cys-tRNA(Cys) + 26 Gln-tRNA(Gln) + 55 Glu-tRNA(Glu) + 63 Gly-tRNA(Gly) + 17 His-tRNA(His) + 55 Ile-tRNA(Ile) + 58 Leu-tRNA(Leu) + 60 Lys-tRNA(Lys) + 16 Met-tRNA(Met) + 33 Phe-tRNA(Phe) + 40 Pro-tRNA(Pro) + 47 Ser-tRNA(Ser) + 48 Thr-tRNA(Thr) + 8 Trp-tRNA(Trp) + 17 Tyr-tRNA(Tyr) + 48 Val-tRNA(Val) -> 3122 H+ + 3122 phosphate + 1561 ADP + 1561 GDP + 61 tRNA(Ala) + 33 tRNA(Arg) + 29 tRNA(Asn) + 55 tRNA(Asp) + 11 tRNA(Cys) + 26 tRNA(Gln) + 55 tRNA(Glu) + 63 tRNA(Gly) + 17 tRNA(His) + 55 tRNA(Ile) + 58 tRNA(Leu) + 60 tRNA(Lys) + 16 tRNA(Met) + 33 tRNA(Phe) + 40 tRNA(Pro) + 47 tRNA(Ser) + 48 tRNA(Thr) + 8 tRNA(Trp) + 17 tRNA(Tyr) + 48 tRNA(Val) + YGL009C_peptide | cytoplasm | - | - | -
r_YGL012W_peptide_translation | 1898 H2O + 949 ATP + 949 GTP + 24 Ala-tRNA(Ala) + 12 Arg-tRNA(Arg) + 16 Asn-tRNA(Asn) + 15 Asp-tRNA(Asp) + 12 Cys-tRNA(Cys) + 15 Gln-tRNA(Gln) + 17 Glu-tRNA(Glu) + 30 Gly-tRNA(Gly) + 15 His-tRNA(His) + 28 Ile-tRNA(Ile) + 52 Leu-tRNA(Leu) + 30 Lys-tRNA(Lys) + 16 Met-tRNA(Met) + 39 Phe-tRNA(Phe) + 23 Pro-tRNA(Pro) + 16 Ser-tRNA(Ser) + 29 Thr-tRNA(Thr) + 20 Trp-tRNA(Trp) + 38 Tyr-tRNA(Tyr) + 27 Val-tRNA(Val) -> 1898 H+ + 1898 phosphate + 949 ADP + 949 GDP + 24 tRNA(Ala) + 12 tRNA(Arg) + 16 tRNA(Asn) + 15 tRNA(Asp) + 12 tRNA(Cys) + 15 tRNA(Gln) + 17 tRNA(Glu) + 30 tRNA(Gly) + 15 tRNA(His) + 28 tRNA(Ile) + 52 tRNA(Leu) + 30 tRNA(Lys) + 16 tRNA(Met) + 39 tRNA(Phe) + 23 tRNA(Pro) + 16 tRNA(Ser) + 29 tRNA(Thr) + 20 tRNA(Trp) + 38 tRNA(Tyr) + 27 tRNA(Val) + YGL012W_peptide | cytoplasm | - | - | -
r_YGL017W_peptide_translation | 2018 H2O + 1009 ATP + 1009 GTP + 25 Ala-tRNA(Ala) + 21 Arg-tRNA(Arg) + 25 Asn-tRNA(Asn) + 25 Asp-tRNA(Asp) + 15 Cys-tRNA(Cys) + 12 Gln-tRNA(Gln) + 42 Glu-tRNA(Glu) + 33 Gly-tRNA(Gly) + 12 His-tRNA(His) + 32 Ile-tRNA(Ile) + 42 Leu-tRNA(Leu) + 38 Lys-tRNA(Lys) + 18 Met-tRNA(Met) + 22 Phe-tRNA(Phe) + 25 Pro-tRNA(Pro) + 29 Ser-tRNA(Ser) + 21 Thr-tRNA(Thr) + 7 Trp-tRNA(Trp) + 32 Tyr-tRNA(Tyr) + 28 Val-tRNA(Val) -> 2018 H+ + 2018 phosphate + 1009 ADP + 1009 GDP + 25 tRNA(Ala) + 21 tRNA(Arg) + 25 tRNA(Asn) + 25 tRNA(Asp) + 15 tRNA(Cys) + 12 tRNA(Gln) + 42 tRNA(Glu) + 33 tRNA(Gly) + 12 tRNA(His) + 32 tRNA(Ile) + 42 tRNA(Leu) + 38 tRNA(Lys) + 18 tRNA(Met) + 22 tRNA(Phe) + 25 tRNA(Pro) + 29 tRNA(Ser) + 21 tRNA(Thr) + 7 tRNA(Trp) + 32 tRNA(Tyr) + 28 tRNA(Val) + YGL017W_peptide | cytoplasm | - | - | -
r_YGL022W_peptide_translation | 2878 H2O + 1439 ATP + 1439 GTP + 59 Ala-tRNA(Ala) + 32 Arg-tRNA(Arg) + 19 Asn-tRNA(Asn) + 38 Asp-tRNA(Asp) + 5 Cys-tRNA(Cys) + 14 Gln-tRNA(Gln) + 24 Glu-tRNA(Glu) + 46 Gly-tRNA(Gly) + 12 His-tRNA(His) + 57 Ile-tRNA(Ile) + 72 Leu-tRNA(Leu) + 32 Lys-tRNA(Lys) + 23 Met-tRNA(Met) + 53 Phe-tRNA(Phe) + 26 Pro-tRNA(Pro) + 51 Ser-tRNA(Ser) + 43 Thr-tRNA(Thr) + 21 Trp-tRNA(Trp) + 37 Tyr-tRNA(Tyr) + 55 Val-tRNA(Val) -> 2878 H+ + 2878 phosphate + 1439 ADP + 1439 GDP + 59 tRNA(Ala) + 32 tRNA(Arg) + 19 tRNA(Asn) + 38 tRNA(Asp) + 5 tRNA(Cys) + 14 tRNA(Gln) + 24 tRNA(Glu) + 46 tRNA(Gly) + 12 tRNA(His) + 57 tRNA(Ile) + 72 tRNA(Leu) + 32 tRNA(Lys) + 23 tRNA(Met) + 53 tRNA(Phe) + 26 tRNA(Pro) + 51 tRNA(Ser) + 43 tRNA(Thr) + 21 tRNA(Trp) + 37 tRNA(Tyr) + 55 tRNA(Val) + YGL022W_peptide | cytoplasm | - | - | -
r_YGL026C_peptide_translation | 2834 H2O + 1417 ATP + 1417 GTP + 64 Ala-tRNA(Ala) + 28 Arg-tRNA(Arg) + 26 Asn-tRNA(Asn) + 40 Asp-tRNA(Asp) + 7 Cys-tRNA(Cys) + 27 Gln-tRNA(Gln) + 42 Glu-tRNA(Glu) + 66 Gly-tRNA(Gly) + 19 His-tRNA(His) + 34 Ile-tRNA(Ile) + 62 Leu-tRNA(Leu) + 44 Lys-tRNA(Lys) + 12 Met-tRNA(Met) + 32 Phe-tRNA(Phe) + 31 Pro-tRNA(Pro) + 43 Ser-tRNA(Ser) + 46 Thr-tRNA(Thr) + 5 Trp-tRNA(Trp) + 19 Tyr-tRNA(Tyr) + 61 Val-tRNA(Val) -> 2834 H+ + 2834 phosphate + 1417 ADP + 1417 GDP + 64 tRNA(Ala) + 28 tRNA(Arg) + 26 tRNA(Asn) + 40 tRNA(Asp) + 7 tRNA(Cys) + 27 tRNA(Gln) + 42 tRNA(Glu) + 66 tRNA(Gly) + 19 tRNA(His) + 34 tRNA(Ile) + 62 tRNA(Leu) + 44 tRNA(Lys) + 12 tRNA(Met) + 32 tRNA(Phe) + 31 tRNA(Pro) + 43 tRNA(Ser) + 46 tRNA(Thr) + 5 tRNA(Trp) + 19 tRNA(Tyr) + 61 tRNA(Val) + YGL026C_peptide | cytoplasm | - | - | -
r_YGL027C_peptide_translation | 3338 H2O + 1669 ATP + 1669 GTP + 36 Ala-tRNA(Ala) + 33 Arg-tRNA(Arg) + 48 Asn-tRNA(Asn) + 52 Asp-tRNA(Asp) + 8 Cys-tRNA(Cys) + 32 Gln-tRNA(Gln) + 71 Glu-tRNA(Glu) + 50 Gly-tRNA(Gly) + 18 His-tRNA(His) + 52 Ile-tRNA(Ile) + 78 Leu-tRNA(Leu) + 51 Lys-tRNA(Lys) + 20 Met-tRNA(Met) + 49 Phe-tRNA(Phe) + 37 Pro-tRNA(Pro) + 60 Ser-tRNA(Ser) + 36 Thr-tRNA(Thr) + 19 Trp-tRNA(Trp) + 41 Tyr-tRNA(Tyr) + 43 Val-tRNA(Val) -> 3338 H+ + 3338 phosphate + 1669 ADP + 1669 GDP + 36 tRNA(Ala) + 33 tRNA(Arg) + 48 tRNA(Asn) + 52 tRNA(Asp) + 8 tRNA(Cys) + 32 tRNA(Gln) + 71 tRNA(Glu) + 50 tRNA(Gly) + 18 tRNA(His) + 52 tRNA(Ile) + 78 tRNA(Leu) + 51 tRNA(Lys) + 20 tRNA(Met) + 49 tRNA(Phe) + 37 tRNA(Pro) + 60 tRNA(Ser) + 36 tRNA(Thr) + 19 tRNA(Trp) + 41 tRNA(Tyr) + 43 tRNA(Val) + YGL027C_peptide | cytoplasm | - | - | -
r_YGL037C_peptide_translation | 870 H2O + 435 ATP + 435 GTP + 9 Ala-tRNA(Ala) + 7 Arg-tRNA(Arg) + 9 Asn-tRNA(Asn) + 21 Asp-tRNA(Asp) + 2 Cys-tRNA(Cys) + 6 Gln-tRNA(Gln) + 12 Glu-tRNA(Glu) + 8 Gly-tRNA(Gly) + 12 His-tRNA(His) + 16 Ile-tRNA(Ile) + 14 Leu-tRNA(Leu) + 18 Lys-tRNA(Lys) + 6 Met-tRNA(Met) + 5 Phe-tRNA(Phe) + 10 Pro-tRNA(Pro) + 12 Ser-tRNA(Ser) + 15 Thr-tRNA(Thr) + 5 Trp-tRNA(Trp) + 10 Tyr-tRNA(Tyr) + 20 Val-tRNA(Val) -> 870 H+ + 870 phosphate + 435 ADP + 435 GDP + 9 tRNA(Ala) + 7 tRNA(Arg) + 9 tRNA(Asn) + 21 tRNA(Asp) + 2 tRNA(Cys) + 6 tRNA(Gln) + 12 tRNA(Glu) + 8 tRNA(Gly) + 12 tRNA(His) + 16 tRNA(Ile) + 14 tRNA(Leu) + 18 tRNA(Lys) + 6 tRNA(Met) + 5 tRNA(Phe) + 10 tRNA(Pro) + 12 tRNA(Ser) + 15 tRNA(Thr) + 5 tRNA(Trp) + 10 tRNA(Tyr) + 20 tRNA(Val) + YGL037C_peptide | cytoplasm | - | - | -
r_YGL038C_peptide_translation | 1926 H2O + 963 ATP + 963 GTP + 19 Ala-tRNA(Ala) + 18 Arg-tRNA(Arg) + 31 Asn-tRNA(Asn) + 38 Asp-tRNA(Asp) + Cys-tRNA(Cys) + 21 Gln-tRNA(Gln) + 18 Glu-tRNA(Glu) + 17 Gly-tRNA(Gly) + 11 His-tRNA(His) + 35 Ile-tRNA(Ile) + 44 Leu-tRNA(Leu) + 38 Lys-tRNA(Lys) + 13 Met-tRNA(Met) + 22 Phe-tRNA(Phe) + 30 Pro-tRNA(Pro) + 51 Ser-tRNA(Ser) + 23 Thr-tRNA(Thr) + 11 Trp-tRNA(Trp) + 18 Tyr-tRNA(Tyr) + 22 Val-tRNA(Val) -> 1926 H+ + 1926 phosphate + 963 ADP + 963 GDP + 19 tRNA(Ala) + 18 tRNA(Arg) + 31 tRNA(Asn) + 38 tRNA(Asp) + tRNA(Cys) + 21 tRNA(Gln) + 18 tRNA(Glu) + 17 tRNA(Gly) + 11 tRNA(His) + 35 tRNA(Ile) + 44 tRNA(Leu) + 38 tRNA(Lys) + 13 tRNA(Met) + 22 tRNA(Phe) + 30 tRNA(Pro) + 51 tRNA(Ser) + 23 tRNA(Thr) + 11 tRNA(Trp) + 18 tRNA(Tyr) + 22 tRNA(Val) + YGL038C_peptide | cytoplasm | - | - | -
r_YGL040C_peptide_translation | 1374 H2O + 687 ATP + 687 GTP + 34 Ala-tRNA(Ala) + 21 Arg-tRNA(Arg) + 13 Asn-tRNA(Asn) + 24 Asp-tRNA(Asp) + 9 Cys-tRNA(Cys) + 6 Gln-tRNA(Gln) + 19 Glu-tRNA(Glu) + 26 Gly-tRNA(Gly) + 9 His-tRNA(His) + 26 Ile-tRNA(Ile) + 34 Leu-tRNA(Leu) + 15 Lys-tRNA(Lys) + 7 Met-tRNA(Met) + 14 Phe-tRNA(Phe) + 20 Pro-tRNA(Pro) + 19 Ser-tRNA(Ser) + 13 Thr-tRNA(Thr) + 2 Trp-tRNA(Trp) + 14 Tyr-tRNA(Tyr) + 18 Val-tRNA(Val) -> 1374 H+ + 1374 phosphate + 687 ADP + 687 GDP + 34 tRNA(Ala) + 21 tRNA(Arg) + 13 tRNA(Asn) + 24 tRNA(Asp) + 9 tRNA(Cys) + 6 tRNA(Gln) + 19 tRNA(Glu) + 26 tRNA(Gly) + 9 tRNA(His) + 26 tRNA(Ile) + 34 tRNA(Leu) + 15 tRNA(Lys) + 7 tRNA(Met) + 14 tRNA(Phe) + 20 tRNA(Pro) + 19 tRNA(Ser) + 13 tRNA(Thr) + 2 tRNA(Trp) + 14 tRNA(Tyr) + 18 tRNA(Val) + YGL040C_peptide | cytoplasm | - | - | -
r_YGL047W_peptide_translation | 814 H2O + 407 ATP + 407 GTP + 8 Ala-tRNA(Ala) + 9 Arg-tRNA(Arg) + 6 Asn-tRNA(Asn) + 10 Asp-tRNA(Asp) + 6 Cys-tRNA(Cys) + 13 Gln-tRNA(Gln) + 13 Glu-tRNA(Glu) + 15 Gly-tRNA(Gly) + 4 His-tRNA(His) + 16 Ile-tRNA(Ile) + 20 Leu-tRNA(Leu) + 10 Lys-tRNA(Lys) + 5 Met-tRNA(Met) + 12 Phe-tRNA(Phe) + 8 Pro-tRNA(Pro) + 17 Ser-tRNA(Ser) + 9 Thr-tRNA(Thr) + Trp-tRNA(Trp) + 6 Tyr-tRNA(Tyr) + 15 Val-tRNA(Val) -> 814 H+ + 814 phosphate + 407 ADP + 407 GDP + 8 tRNA(Ala) + 9 tRNA(Arg) + 6 tRNA(Asn) + 10 tRNA(Asp) + 6 tRNA(Cys) + 13 tRNA(Gln) + 13 tRNA(Glu) + 15 tRNA(Gly) + 4 tRNA(His) + 16 tRNA(Ile) + 20 tRNA(Leu) + 10 tRNA(Lys) + 5 tRNA(Met) + 12 tRNA(Phe) + 8 tRNA(Pro) + 17 tRNA(Ser) + 9 tRNA(Thr) + tRNA(Trp) + 6 tRNA(Tyr) + 15 tRNA(Val) + YGL047W_peptide | cytoplasm | - | - | -
r_YGL055W_peptide_translation | 2046 H2O + 1023 ATP + 1023 GTP + 35 Ala-tRNA(Ala) + 22 Arg-tRNA(Arg) + 24 Asn-tRNA(Asn) + 28 Asp-tRNA(Asp) + 4 Cys-tRNA(Cys) + 15 Gln-tRNA(Gln) + 23 Glu-tRNA(Glu) + 37 Gly-tRNA(Gly) + 21 His-tRNA(His) + 38 Ile-tRNA(Ile) + 42 Leu-tRNA(Leu) + 38 Lys-tRNA(Lys) + 15 Met-tRNA(Met) + 25 Phe-tRNA(Phe) + 18 Pro-tRNA(Pro) + 31 Ser-tRNA(Ser) + 29 Thr-tRNA(Thr) + 15 Trp-tRNA(Trp) + 24 Tyr-tRNA(Tyr) + 27 Val-tRNA(Val) -> 2046 H+ + 2046 phosphate + 1023 ADP + 1023 GDP + 35 tRNA(Ala) + 22 tRNA(Arg) + 24 tRNA(Asn) + 28 tRNA(Asp) + 4 tRNA(Cys) + 15 tRNA(Gln) + 23 tRNA(Glu) + 37 tRNA(Gly) + 21 tRNA(His) + 38 tRNA(Ile) + 42 tRNA(Leu) + 38 tRNA(Lys) + 15 tRNA(Met) + 25 tRNA(Phe) + 18 tRNA(Pro) + 31 tRNA(Ser) + 29 tRNA(Thr) + 15 tRNA(Trp) + 24 tRNA(Tyr) + 27 tRNA(Val) + YGL055W_peptide | cytoplasm | - | - | -
r_YGL062W_peptide_translation | 4718 H2O + 2359 ATP + 2359 GTP + 102 Ala-tRNA(Ala) + 66 Arg-tRNA(Arg) + 46 Asn-tRNA(Asn) + 77 Asp-tRNA(Asp) + 12 Cys-tRNA(Cys) + 50 Gln-tRNA(Gln) + 75 Glu-tRNA(Glu) + 90 Gly-tRNA(Gly) + 29 His-tRNA(His) + 72 Ile-tRNA(Ile) + 104 Leu-tRNA(Leu) + 65 Lys-tRNA(Lys) + 27 Met-tRNA(Met) + 47 Phe-tRNA(Phe) + 55 Pro-tRNA(Pro) + 60 Ser-tRNA(Ser) + 63 Thr-tRNA(Thr) + 8 Trp-tRNA(Trp) + 31 Tyr-tRNA(Tyr) + 100 Val-tRNA(Val) -> 4718 H+ + 4718 phosphate + 2359 ADP + 2359 GDP + 102 tRNA(Ala) + 66 tRNA(Arg) + 46 tRNA(Asn) + 77 tRNA(Asp) + 12 tRNA(Cys) + 50 tRNA(Gln) + 75 tRNA(Glu) + 90 tRNA(Gly) + 29 tRNA(His) + 72 tRNA(Ile) + 104 tRNA(Leu) + 65 tRNA(Lys) + 27 tRNA(Met) + 47 tRNA(Phe) + 55 tRNA(Pro) + 60 tRNA(Ser) + 63 tRNA(Thr) + 8 tRNA(Trp) + 31 tRNA(Tyr) + 100 tRNA(Val) + YGL062W_peptide | cytoplasm | - | - | -
r_YGL063W_peptide_translation | 1486 H2O + 743 ATP + 743 GTP + 27 Ala-tRNA(Ala) + 28 Arg-tRNA(Arg) + 16 Asn-tRNA(Asn) + 15 Asp-tRNA(Asp) + 11 Cys-tRNA(Cys) + 18 Gln-tRNA(Gln) + 20 Glu-tRNA(Glu) + 26 Gly-tRNA(Gly) + 11 His-tRNA(His) + 20 Ile-tRNA(Ile) + 40 Leu-tRNA(Leu) + 16 Lys-tRNA(Lys) + 10 Met-tRNA(Met) + 15 Phe-tRNA(Phe) + 21 Pro-tRNA(Pro) + 21 Ser-tRNA(Ser) + 17 Thr-tRNA(Thr) + 5 Trp-tRNA(Trp) + 14 Tyr-tRNA(Tyr) + 20 Val-tRNA(Val) -> 1486 H+ + 1486 phosphate + 743 ADP + 743 GDP + 27 tRNA(Ala) + 28 tRNA(Arg) + 16 tRNA(Asn) + 15 tRNA(Asp) + 11 tRNA(Cys) + 18 tRNA(Gln) + 20 tRNA(Glu) + 26 tRNA(Gly) + 11 tRNA(His) + 20 tRNA(Ile) + 40 tRNA(Leu) + 16 tRNA(Lys) + 10 tRNA(Met) + 15 tRNA(Phe) + 21 tRNA(Pro) + 21 tRNA(Ser) + 17 tRNA(Thr) + 5 tRNA(Trp) + 14 tRNA(Tyr) + 20 tRNA(Val) + YGL063W_peptide | cytoplasm | - | - | -
r_YGL065C_peptide_translation | 2018 H2O + 1009 ATP + 1009 GTP + 30 Ala-tRNA(Ala) + 15 Arg-tRNA(Arg) + 25 Asn-tRNA(Asn) + 22 Asp-tRNA(Asp) + 6 Cys-tRNA(Cys) + 19 Gln-tRNA(Gln) + 37 Glu-tRNA(Glu) + 22 Gly-tRNA(Gly) + 10 His-tRNA(His) + 43 Ile-tRNA(Ile) + 53 Leu-tRNA(Leu) + 37 Lys-tRNA(Lys) + 9 Met-tRNA(Met) + 37 Phe-tRNA(Phe) + 19 Pro-tRNA(Pro) + 32 Ser-tRNA(Ser) + 23 Thr-tRNA(Thr) + 7 Trp-tRNA(Trp) + 25 Tyr-tRNA(Tyr) + 33 Val-tRNA(Val) -> 2018 H+ + 2018 phosphate + 1009 ADP + 1009 GDP + 30 tRNA(Ala) + 15 tRNA(Arg) + 25 tRNA(Asn) + 22 tRNA(Asp) + 6 tRNA(Cys) + 19 tRNA(Gln) + 37 tRNA(Glu) + 22 tRNA(Gly) + 10 tRNA(His) + 43 tRNA(Ile) + 53 tRNA(Leu) + 37 tRNA(Lys) + 9 tRNA(Met) + 37 tRNA(Phe) + 19 tRNA(Pro) + 32 tRNA(Ser) + 23 tRNA(Thr) + 7 tRNA(Trp) + 25 tRNA(Tyr) + 33 tRNA(Val) + YGL065C_peptide | cytoplasm | - | - | -
r_YGL067W_peptide_translation | 1542 H2O + 771 ATP + 771 GTP + 16 Ala-tRNA(Ala) + 16 Arg-tRNA(Arg) + 27 Asn-tRNA(Asn) + 20 Asp-tRNA(Asp) + 13 Cys-tRNA(Cys) + 10 Gln-tRNA(Gln) + 23 Glu-tRNA(Glu) + 20 Gly-tRNA(Gly) + 6 His-tRNA(His) + 29 Ile-tRNA(Ile) + 33 Leu-tRNA(Leu) + 23 Lys-tRNA(Lys) + 5 Met-tRNA(Met) + 23 Phe-tRNA(Phe) + 17 Pro-tRNA(Pro) + 35 Ser-tRNA(Ser) + 26 Thr-tRNA(Thr) + 5 Trp-tRNA(Trp) + 16 Tyr-tRNA(Tyr) + 22 Val-tRNA(Val) -> 1542 H+ + 1542 phosphate + 771 ADP + 771 GDP + 16 tRNA(Ala) + 16 tRNA(Arg) + 27 tRNA(Asn) + 20 tRNA(Asp) + 13 tRNA(Cys) + 10 tRNA(Gln) + 23 tRNA(Glu) + 20 tRNA(Gly) + 6 tRNA(His) + 29 tRNA(Ile) + 33 tRNA(Leu) + 23 tRNA(Lys) + 5 tRNA(Met) + 23 tRNA(Phe) + 17 tRNA(Pro) + 35 tRNA(Ser) + 26 tRNA(Thr) + 5 tRNA(Trp) + 16 tRNA(Tyr) + 22 tRNA(Val) + YGL067W_peptide | cytoplasm | - | - | -
r_YGL077C_peptide_translation | 2258 H2O + 1129 ATP + 1129 GTP + 46 Ala-tRNA(Ala) + 12 Arg-tRNA(Arg) + 23 Asn-tRNA(Asn) + 17 Asp-tRNA(Asp) + 16 Cys-tRNA(Cys) + 9 Gln-tRNA(Gln) + 23 Glu-tRNA(Glu) + 43 Gly-tRNA(Gly) + 14 His-tRNA(His) + 45 Ile-tRNA(Ile) + 54 Leu-tRNA(Leu) + 24 Lys-tRNA(Lys) + 16 Met-tRNA(Met) + 43 Phe-tRNA(Phe) + 22 Pro-tRNA(Pro) + 57 Ser-tRNA(Ser) + 28 Thr-tRNA(Thr) + 15 Trp-tRNA(Trp) + 19 Tyr-tRNA(Tyr) + 38 Val-tRNA(Val) -> 2258 H+ + 2258 phosphate + 1129 ADP + 1129 GDP + 46 tRNA(Ala) + 12 tRNA(Arg) + 23 tRNA(Asn) + 17 tRNA(Asp) + 16 tRNA(Cys) + 9 tRNA(Gln) + 23 tRNA(Glu) + 43 tRNA(Gly) + 14 tRNA(His) + 45 tRNA(Ile) + 54 tRNA(Leu) + 24 tRNA(Lys) + 16 tRNA(Met) + 43 tRNA(Phe) + 22 tRNA(Pro) + 57 tRNA(Ser) + 28 tRNA(Thr) + 15 tRNA(Trp) + 19 tRNA(Tyr) + 38 tRNA(Val) + YGL077C_peptide | cytoplasm | - | - | -
r_YGL080W_peptide_translation | 526 H2O + 263 ATP + 263 GTP + 10 Ala-tRNA(Ala) + 3 Arg-tRNA(Arg) + 4 Asn-tRNA(Asn) + 4 Asp-tRNA(Asp) + Cys-tRNA(Cys) + 6 Gln-tRNA(Gln) + 7 Glu-tRNA(Glu) + 7 Gly-tRNA(Gly) + 2 His-tRNA(His) + 7 Ile-tRNA(Ile) + 12 Leu-tRNA(Leu) + 15 Lys-tRNA(Lys) + 4 Met-tRNA(Met) + 9 Phe-tRNA(Phe) + 6 Pro-tRNA(Pro) + 7 Ser-tRNA(Ser) + 11 Thr-tRNA(Thr) + 2 Trp-tRNA(Trp) + 9 Tyr-tRNA(Tyr) + 5 Val-tRNA(Val) -> 526 H+ + 526 phosphate + 263 ADP + 263 GDP + 10 tRNA(Ala) + 3 tRNA(Arg) + 4 tRNA(Asn) + 4 tRNA(Asp) + tRNA(Cys) + 6 tRNA(Gln) + 7 tRNA(Glu) + 7 tRNA(Gly) + 2 tRNA(His) + 7 tRNA(Ile) + 12 tRNA(Leu) + 15 tRNA(Lys) + 4 tRNA(Met) + 9 tRNA(Phe) + 6 tRNA(Pro) + 7 tRNA(Ser) + 11 tRNA(Thr) + 2 tRNA(Trp) + 9 tRNA(Tyr) + 5 tRNA(Val) + YGL080W_peptide | cytoplasm | - | - | -
r_YGL084C_peptide_translation | 2246 H2O + 1123 ATP + 1123 GTP + 36 Ala-tRNA(Ala) + 29 Arg-tRNA(Arg) + 27 Asn-tRNA(Asn) + 20 Asp-tRNA(Asp) + 6 Cys-tRNA(Cys) + 9 Gln-tRNA(Gln) + 18 Glu-tRNA(Glu) + 21 Gly-tRNA(Gly) + 14 His-tRNA(His) + 55 Ile-tRNA(Ile) + 71 Leu-tRNA(Leu) + 28 Lys-tRNA(Lys) + 13 Met-tRNA(Met) + 45 Phe-tRNA(Phe) + 20 Pro-tRNA(Pro) + 44 Ser-tRNA(Ser) + 25 Thr-tRNA(Thr) + 18 Trp-tRNA(Trp) + 28 Tyr-tRNA(Tyr) + 34 Val-tRNA(Val) -> 2246 H+ + 2246 phosphate + 1123 ADP + 1123 GDP + 36 tRNA(Ala) + 29 tRNA(Arg) + 27 tRNA(Asn) + 20 tRNA(Asp) + 6 tRNA(Cys) + 9 tRNA(Gln) + 18 tRNA(Glu) + 21 tRNA(Gly) + 14 tRNA(His) + 55 tRNA(Ile) + 71 tRNA(Leu) + 28 tRNA(Lys) + 13 tRNA(Met) + 45 tRNA(Phe) + 20 tRNA(Pro) + 44 tRNA(Ser) + 25 tRNA(Thr) + 18 tRNA(Trp) + 28 tRNA(Tyr) + 34 tRNA(Val) + YGL084C_peptide | cytoplasm | - | - | -
r_YGL104C_peptide_translation | 1950 H2O + 975 ATP + 975 GTP + 22 Ala-tRNA(Ala) + 20 Arg-tRNA(Arg) + 22 Asn-tRNA(Asn) + 12 Asp-tRNA(Asp) + 11 Cys-tRNA(Cys) + 18 Gln-tRNA(Gln) + 13 Glu-tRNA(Glu) + 35 Gly-tRNA(Gly) + 8 His-tRNA(His) + 62 Ile-tRNA(Ile) + 55 Leu-tRNA(Leu) + 19 Lys-tRNA(Lys) + 15 Met-tRNA(Met) + 27 Phe-tRNA(Phe) + 19 Pro-tRNA(Pro) + 45 Ser-tRNA(Ser) + 25 Thr-tRNA(Thr) + 10 Trp-tRNA(Trp) + 16 Tyr-tRNA(Tyr) + 33 Val-tRNA(Val) -> 1950 H+ + 1950 phosphate + 975 ADP + 975 GDP + 22 tRNA(Ala) + 20 tRNA(Arg) + 22 tRNA(Asn) + 12 tRNA(Asp) + 11 tRNA(Cys) + 18 tRNA(Gln) + 13 tRNA(Glu) + 35 tRNA(Gly) + 8 tRNA(His) + 62 tRNA(Ile) + 55 tRNA(Leu) + 19 tRNA(Lys) + 15 tRNA(Met) + 27 tRNA(Phe) + 19 tRNA(Pro) + 45 tRNA(Ser) + 25 tRNA(Thr) + 10 tRNA(Trp) + 16 tRNA(Tyr) + 33 tRNA(Val) + YGL104C_peptide | cytoplasm | - | - | -
r_YGL119W_peptide_translation | 2010 H2O + 1005 ATP + 1005 GTP + 35 Ala-tRNA(Ala) + 30 Arg-tRNA(Arg) + 22 Asn-tRNA(Asn) + 23 Asp-tRNA(Asp) + 6 Cys-tRNA(Cys) + 15 Gln-tRNA(Gln) + 36 Glu-tRNA(Glu) + 26 Gly-tRNA(Gly) + 8 His-tRNA(His) + 27 Ile-tRNA(Ile) + 55 Leu-tRNA(Leu) + 46 Lys-tRNA(Lys) + 18 Met-tRNA(Met) + 22 Phe-tRNA(Phe) + 18 Pro-tRNA(Pro) + 44 Ser-tRNA(Ser) + 27 Thr-tRNA(Thr) + 4 Trp-tRNA(Trp) + 15 Tyr-tRNA(Tyr) + 25 Val-tRNA(Val) -> 2010 H+ + 2010 phosphate + 1005 ADP + 1005 GDP + 35 tRNA(Ala) + 30 tRNA(Arg) + 22 tRNA(Asn) + 23 tRNA(Asp) + 6 tRNA(Cys) + 15 tRNA(Gln) + 36 tRNA(Glu) + 26 tRNA(Gly) + 8 tRNA(His) + 27 tRNA(Ile) + 55 tRNA(Leu) + 46 tRNA(Lys) + 18 tRNA(Met) + 22 tRNA(Phe) + 18 tRNA(Pro) + 44 tRNA(Ser) + 27 tRNA(Thr) + 4 tRNA(Trp) + 15 tRNA(Tyr) + 25 tRNA(Val) + YGL119W_peptide | cytoplasm | - | - | -
r_YGL125W_peptide_translation | 2406 H2O + 1203 ATP + 1203 GTP + 30 Ala-tRNA(Ala) + 22 Arg-tRNA(Arg) + 37 Asn-tRNA(Asn) + 44 Asp-tRNA(Asp) + 10 Cys-tRNA(Cys) + 27 Gln-tRNA(Gln) + 30 Glu-tRNA(Glu) + 32 Gly-tRNA(Gly) + 17 His-tRNA(His) + 52 Ile-tRNA(Ile) + 60 Leu-tRNA(Leu) + 35 Lys-tRNA(Lys) + 15 Met-tRNA(Met) + 23 Phe-tRNA(Phe) + 37 Pro-tRNA(Pro) + 40 Ser-tRNA(Ser) + 27 Thr-tRNA(Thr) + 13 Trp-tRNA(Trp) + 25 Tyr-tRNA(Tyr) + 25 Val-tRNA(Val) -> 2406 H+ + 2406 phosphate + 1203 ADP + 1203 GDP + 30 tRNA(Ala) + 22 tRNA(Arg) + 37 tRNA(Asn) + 44 tRNA(Asp) + 10 tRNA(Cys) + 27 tRNA(Gln) + 30 tRNA(Glu) + 32 tRNA(Gly) + 17 tRNA(His) + 52 tRNA(Ile) + 60 tRNA(Leu) + 35 tRNA(Lys) + 15 tRNA(Met) + 23 tRNA(Phe) + 37 tRNA(Pro) + 40 tRNA(Ser) + 27 tRNA(Thr) + 13 tRNA(Trp) + 25 tRNA(Tyr) + 25 tRNA(Val) + YGL125W_peptide | cytoplasm | - | - | -
r_YGL142C_peptide_translation | 2470 H2O + 1235 ATP + 1235 GTP + 29 Ala-tRNA(Ala) + 27 Arg-tRNA(Arg) + 15 Asn-tRNA(Asn) + 26 Asp-tRNA(Asp) + 4 Cys-tRNA(Cys) + 13 Gln-tRNA(Gln) + 32 Glu-tRNA(Glu) + 22 Gly-tRNA(Gly) + 17 His-tRNA(His) + 44 Ile-tRNA(Ile) + 89 Leu-tRNA(Leu) + 35 Lys-tRNA(Lys) + 11 Met-tRNA(Met) + 65 Phe-tRNA(Phe) + 33 Pro-tRNA(Pro) + 52 Ser-tRNA(Ser) + 28 Thr-tRNA(Thr) + 15 Trp-tRNA(Trp) + 32 Tyr-tRNA(Tyr) + 28 Val-tRNA(Val) -> 2470 H+ + 2470 phosphate + 1235 ADP + 1235 GDP + 29 tRNA(Ala) + 27 tRNA(Arg) + 15 tRNA(Asn) + 26 tRNA(Asp) + 4 tRNA(Cys) + 13 tRNA(Gln) + 32 tRNA(Glu) + 22 tRNA(Gly) + 17 tRNA(His) + 44 tRNA(Ile) + 89 tRNA(Leu) + 35 tRNA(Lys) + 11 tRNA(Met) + 65 tRNA(Phe) + 33 tRNA(Pro) + 52 tRNA(Ser) + 28 tRNA(Thr) + 15 tRNA(Trp) + 32 tRNA(Tyr) + 28 tRNA(Val) + YGL142C_peptide | cytoplasm | - | - | -
r_YGL148W_peptide_translation | 1510 H2O + 755 ATP + 755 GTP + 28 Ala-tRNA(Ala) + 22 Arg-tRNA(Arg) + 13 Asn-tRNA(Asn) + 20 Asp-tRNA(Asp) + 5 Cys-tRNA(Cys) + 13 Gln-tRNA(Gln) + 25 Glu-tRNA(Glu) + 36 Gly-tRNA(Gly) + 8 His-tRNA(His) + 24 Ile-tRNA(Ile) + 20 Leu-tRNA(Leu) + 24 Lys-tRNA(Lys) + 12 Met-tRNA(Met) + 17 Phe-tRNA(Phe) + 21 Pro-tRNA(Pro) + 31 Ser-tRNA(Ser) + 24 Thr-tRNA(Thr) + 8 Tyr-tRNA(Tyr) + 26 Val-tRNA(Val) -> 1510 H+ + 1510 phosphate + 755 ADP + 755 GDP + 28 tRNA(Ala) + 22 tRNA(Arg) + 13 tRNA(Asn) + 20 tRNA(Asp) + 5 tRNA(Cys) + 13 tRNA(Gln) + 25 tRNA(Glu) + 36 tRNA(Gly) + 8 tRNA(His) + 24 tRNA(Ile) + 20 tRNA(Leu) + 24 tRNA(Lys) + 12 tRNA(Met) + 17 tRNA(Phe) + 21 tRNA(Pro) + 31 tRNA(Ser) + 24 tRNA(Thr) + 8 tRNA(Tyr) + 26 tRNA(Val) + YGL148W_peptide | cytoplasm | - | - | -
r_YGL154C_peptide_translation | 1094 H2O + 547 ATP + 547 GTP + 12 Ala-tRNA(Ala) + 8 Arg-tRNA(Arg) + 14 Asn-tRNA(Asn) + 15 Asp-tRNA(Asp) + 8 Cys-tRNA(Cys) + 8 Gln-tRNA(Gln) + 20 Glu-tRNA(Glu) + 16 Gly-tRNA(Gly) + 2 His-tRNA(His) + 20 Ile-tRNA(Ile) + 29 Leu-tRNA(Leu) + 15 Lys-tRNA(Lys) + 7 Met-tRNA(Met) + 23 Phe-tRNA(Phe) + 10 Pro-tRNA(Pro) + 23 Ser-tRNA(Ser) + 17 Thr-tRNA(Thr) + 3 Trp-tRNA(Trp) + 7 Tyr-tRNA(Tyr) + 16 Val-tRNA(Val) -> 1094 H+ + 1094 phosphate + 547 ADP + 547 GDP + 12 tRNA(Ala) + 8 tRNA(Arg) + 14 tRNA(Asn) + 15 tRNA(Asp) + 8 tRNA(Cys) + 8 tRNA(Gln) + 20 tRNA(Glu) + 16 tRNA(Gly) + 2 tRNA(His) + 20 tRNA(Ile) + 29 tRNA(Leu) + 15 tRNA(Lys) + 7 tRNA(Met) + 23 tRNA(Phe) + 10 tRNA(Pro) + 23 tRNA(Ser) + 17 tRNA(Thr) + 3 tRNA(Trp) + 7 tRNA(Tyr) + 16 tRNA(Val) + YGL154C_peptide | cytoplasm | - | - | -
r_YGL156W_peptide_translation | 4338 H2O + 2169 ATP + 2169 GTP + 47 Ala-tRNA(Ala) + 48 Arg-tRNA(Arg) + 57 Asn-tRNA(Asn) + 70 Asp-tRNA(Asp) + 17 Cys-tRNA(Cys) + 44 Gln-tRNA(Gln) + 65 Glu-tRNA(Glu) + 65 Gly-tRNA(Gly) + 27 His-tRNA(His) + 63 Ile-tRNA(Ile) + 87 Leu-tRNA(Leu) + 84 Lys-tRNA(Lys) + 20 Met-tRNA(Met) + 59 Phe-tRNA(Phe) + 47 Pro-tRNA(Pro) + 89 Ser-tRNA(Ser) + 59 Thr-tRNA(Thr) + 26 Trp-tRNA(Trp) + 46 Tyr-tRNA(Tyr) + 64 Val-tRNA(Val) -> 4338 H+ + 4338 phosphate + 2169 ADP + 2169 GDP + 47 tRNA(Ala) + 48 tRNA(Arg) + 57 tRNA(Asn) + 70 tRNA(Asp) + 17 tRNA(Cys) + 44 tRNA(Gln) + 65 tRNA(Glu) + 65 tRNA(Gly) + 27 tRNA(His) + 63 tRNA(Ile) + 87 tRNA(Leu) + 84 tRNA(Lys) + 20 tRNA(Met) + 59 tRNA(Phe) + 47 tRNA(Pro) + 89 tRNA(Ser) + 59 tRNA(Thr) + 26 tRNA(Trp) + 46 tRNA(Tyr) + 64 tRNA(Val) + YGL156W_peptide | cytoplasm | - | - | -
r_YGL167C_peptide_translation | 3806 H2O + 1903 ATP + 1903 GTP + 60 Ala-tRNA(Ala) + 35 Arg-tRNA(Arg) + 58 Asn-tRNA(Asn) + 57 Asp-tRNA(Asp) + 14 Cys-tRNA(Cys) + 22 Gln-tRNA(Gln) + 58 Glu-tRNA(Glu) + 55 Gly-tRNA(Gly) + 13 His-tRNA(His) + 74 Ile-tRNA(Ile) + 105 Leu-tRNA(Leu) + 63 Lys-tRNA(Lys) + 32 Met-tRNA(Met) + 43 Phe-tRNA(Phe) + 35 Pro-tRNA(Pro) + 75 Ser-tRNA(Ser) + 66 Thr-tRNA(Thr) + 4 Trp-tRNA(Trp) + 12 Tyr-tRNA(Tyr) + 70 Val-tRNA(Val) -> 3806 H+ + 3806 phosphate + 1903 ADP + 1903 GDP + 60 tRNA(Ala) + 35 tRNA(Arg) + 58 tRNA(Asn) + 57 tRNA(Asp) + 14 tRNA(Cys) + 22 tRNA(Gln) + 58 tRNA(Glu) + 55 tRNA(Gly) + 13 tRNA(His) + 74 tRNA(Ile) + 105 tRNA(Leu) + 63 tRNA(Lys) + 32 tRNA(Met) + 43 tRNA(Phe) + 35 tRNA(Pro) + 75 tRNA(Ser) + 66 tRNA(Thr) + 4 tRNA(Trp) + 12 tRNA(Tyr) + 70 tRNA(Val) + YGL167C_peptide | cytoplasm | - | - | -
r_YGL169W_peptide_translation | 1710 H2O + 855 ATP + 855 GTP + 33 Ala-tRNA(Ala) + 21 Arg-tRNA(Arg) + 21 Asn-tRNA(Asn) + 24 Asp-tRNA(Asp) + 5 Cys-tRNA(Cys) + 7 Gln-tRNA(Gln) + 26 Glu-tRNA(Glu) + 25 Gly-tRNA(Gly) + 9 His-tRNA(His) + 33 Ile-tRNA(Ile) + 47 Leu-tRNA(Leu) + 28 Lys-tRNA(Lys) + 6 Met-tRNA(Met) + 14 Phe-tRNA(Phe) + 29 Pro-tRNA(Pro) + 35 Ser-tRNA(Ser) + 27 Thr-tRNA(Thr) + 2 Trp-tRNA(Trp) + 8 Tyr-tRNA(Tyr) + 27 Val-tRNA(Val) -> 1710 H+ + 1710 phosphate + 855 ADP + 855 GDP + 33 tRNA(Ala) + 21 tRNA(Arg) + 21 tRNA(Asn) + 24 tRNA(Asp) + 5 tRNA(Cys) + 7 tRNA(Gln) + 26 tRNA(Glu) + 25 tRNA(Gly) + 9 tRNA(His) + 33 tRNA(Ile) + 47 tRNA(Leu) + 28 tRNA(Lys) + 6 tRNA(Met) + 14 tRNA(Phe) + 29 tRNA(Pro) + 35 tRNA(Ser) + 27 tRNA(Thr) + 2 tRNA(Trp) + 8 tRNA(Tyr) + 27 tRNA(Val) + YGL169W_peptide | cytoplasm | - | - | -
r_YGL184C_peptide_translation | 1866 H2O + 933 ATP + 933 GTP + 19 Ala-tRNA(Ala) + 20 Arg-tRNA(Arg) + 32 Asn-tRNA(Asn) + 31 Asp-tRNA(Asp) + 10 Cys-tRNA(Cys) + 15 Gln-tRNA(Gln) + 18 Glu-tRNA(Glu) + 26 Gly-tRNA(Gly) + 12 His-tRNA(His) + 23 Ile-tRNA(Ile) + 54 Leu-tRNA(Leu) + 32 Lys-tRNA(Lys) + 11 Met-tRNA(Met) + 18 Phe-tRNA(Phe) + 21 Pro-tRNA(Pro) + 40 Ser-tRNA(Ser) + 28 Thr-tRNA(Thr) + 3 Trp-tRNA(Trp) + 12 Tyr-tRNA(Tyr) + 41 Val-tRNA(Val) -> 1866 H+ + 1866 phosphate + 933 ADP + 933 GDP + 19 tRNA(Ala) + 20 tRNA(Arg) + 32 tRNA(Asn) + 31 tRNA(Asp) + 10 tRNA(Cys) + 15 tRNA(Gln) + 18 tRNA(Glu) + 26 tRNA(Gly) + 12 tRNA(His) + 23 tRNA(Ile) + 54 tRNA(Leu) + 32 tRNA(Lys) + 11 tRNA(Met) + 18 tRNA(Phe) + 21 tRNA(Pro) + 40 tRNA(Ser) + 28 tRNA(Thr) + 3 tRNA(Trp) + 12 tRNA(Tyr) + 41 tRNA(Val) + YGL184C_peptide | cytoplasm | - | - | -